Methane metabolism in Prauserella marina
Subsystem of KBase model GCF_002240355.1, a genome-scale metabolic model of Prauserella marina. It holds 4 reactions and 4 genes.
The model file names no subsystems; reactions are grouped by the subsystem or pathway that their identifiers have in BiGG, VMH, KEGG or MetaCyc, so a group may be only a fragment of its pathway.

reaction | equation | compartment | EC | gene rule | PMID
rxn03085_c0: 5,10-Methylenetetrahydromethanopterin:coenzyme-F420 oxidoreductase | Reduced coenzyme F420 + 5,10-Methylenetetrahydromethanopterin ⇌ Coenzyme F420 + 5-Methyl-H4MPT | cytosol | 1.5.98.2, 1.5.99.11 | BAY61_RS05120 | -
rxn00545_c0: ATP:D-fructose-6-phosphate 1-phosphotransferase | ATP + D-fructose-6-phosphate ⇌ ADP + H+ + D-fructose-1,6-bisphosphate | cytosol | 2.7.1.11 | BAY61_RS10810 | -
rxn00549_c0: D-Fructose-1,6-bisphosphate 1-phosphohydrolase | H2O + D-fructose-1,6-bisphosphate → Phosphate + D-fructose-6-phosphate | cytosol | 3.1.3.11 | BAY61_RS26720 | -
rxn00786_c0: D-fructose-1,6-bisphosphate D-glyceraldehyde-3-phosphate-lyase (glycerone-phosphate-forming) | D-fructose-1,6-bisphosphate ⇌ Glycerone-phosphate + Glyceraldehyde3-phosphate | cytosol | 4.1.2.13 | BAY61_RS30920 | -